Path2Models BMID000000140559: Reactions with no subsystem (part 1 of 6)
Organism: Gordonia bronchialis (strain ATCC 25592 / DSM 43247 / JCM 3198 / NCTC 10667)
816 reactions and 618 genes.

1. Cystathionine L-homocysteine-lyase (deaminating) (MNXR14767_i), EC 4.4.1.8
   H2O + cystathionine <=> homocysteine zwitterion + NH4(+) + pyruvate  (intracellular)
   Genes: Gbro_4791

2. L-glutamate:ferredoxin oxidoreductase (deaminating) (MNXR61343_i), EC 1.4.7.1
   3 H(+) + NH4(+) + 2 reduced ferredoxin + 2-oxoglutarate <=> 2 oxidized ferredoxin + H2O + L-glutamate  (intracellular)
   Genes: MetaCyc_GHJF_4845_MONOMER or MetaCyc_GHJF_121_MONOMER or MetaCyc_GHJF_2974_MONOMER

3. MNXR61480_i, EC 1.2.7.3
   CO(2) + 2 reduced ferredoxin + succinyl-CoA <=> CoA + 2 oxidized ferredoxin + 2-oxoglutarate  (intracellular)

4. 2-Oxoglutarate dehydrogenase complex (MNXR595_i), EC 1.2.1.52, 1.2.4.2, 1.8.1.4, 2.3.1.61
   CoA + 2-oxoglutarate + NAD(+) <=> NADH(2-) + CO(2) + succinyl-CoA(5-)  (intracellular)
   Genes: Gbro_0745 or Gbro_1792 or Gbro_3074 or Gbro_4489

5. pyruvate:NAD+ 2-oxidoreductase (CoA-acetylating) (MNXR4132_i), EC 1.2.1.-, 1.2.1.51, 1.2.4.1, 1.8.1.4, 2.3.1.12
   CoA + pyruvate + NAD(+) <=> NADH(2-) + CO(2) + acetyl-CoA(4-)  (intracellular)
   Genes: Gbro_0745 or Gbro_1792 or Gbro_3119 or Gbro_4489 or MetaCyc_GHJF_3153_MONOMER

6. Acetyl-CoA:carbon-dioxide ligase (ADP-forming) (MNXR48676_i), EC 6.4.1.2
   acetyl-CoA(4-) + Carboxybiotin-carboxyl-carrier protein <=> malonyl-CoA(5-) + Holo-[carboxylase]  (intracellular)
   Genes: Gbro_1349 or Gbro_1358 or Gbro_1832

7. biotin-carboxyl-carrier-protein:carbon-dioxide ligase (ADP-forming) (MNXR48675_i), EC 6.3.4.14
   ATP + bicarbonate + Holo-[carboxylase] <=> Carboxybiotin-carboxyl-carrier protein + ADP + phosphate  (intracellular)
   Genes: Gbro_1358 or Gbro_1832 or Gbro_1349

8. Tetrahydrosarcinapterin + Acetyl-CoA <=> 5-Methyl-H4SPT + CoA + CO (R10219_i), EC 2.3.1.-
   5,6,7,8-tetrahydrosarcinapterin + acetyl-CoA(4-) <=> 5-methyltetrahydrosarcinapterin(4-) + CoA + carbon monoxide(1+)  (intracellular)
   Genes: Gbro_4315 or Gbro_4317

9. MNXR63000_i
   H(+) + CoA + H2O + N-acetylglutaminylglutamine <=> acetyl-CoA(4-) + 2 L-glutamine zwitterion  (intracellular)

10. MNXR61853_i, EC 2.3.1.169
   CoA + a [methyl-Co(III) corrinoid Fe-S protein] + carbon monoxide <=> acetyl-CoA(4-) + a [Co(I) corrinoid Fe-S protein]  (intracellular)

11. MNXR20546_i, EC 2.1.1.258
   5-methyltetrahydrofolate(2-) + a [Co(I) corrinoid Fe-S protein] <=> (6S)-5,6,7,8-tetrahydrofolate + a [methyl-Co(III) corrinoid Fe-S protein]  (intracellular)

12. MNXR20390_i, EC 2.1.2.10
   a [glycine-cleavage complex H protein] N6-aminomethyldihydrolipoyl-L-lysine + (6S)-5,6,7,8-tetrahydrofolate <=> a [glycine-cleavage complex H protein] N6-dihydrolipoyl-L-lysine + NH4(+) + (6R)-5,10-methylenetetrahydrofolate  (intracellular)

13. MNXR23378_i, EC 1.8.1.4
   H(+) + NADH(2-) + a [glycine-cleavage complex H protein] N6-lipoyl-L-lysine <=> a [glycine-cleavage complex H protein] N6-dihydrolipoyl-L-lysine + NAD(+)  (intracellular)
   Genes: MetaCyc_GHJF_752_MONOMER

14. 2-Propyn-1-al:NAD+ oxidoreductase (MNXR15207_i), EC 1.2.1.3
   H2O + prop-2-ynal + NAD(+) <=> 2 H(+) + NADH(2-) + propynoate  (intracellular)
   Genes: Gbro_0109 or Gbro_1599 or Gbro_3847

15. RXN-13158.c (MNXR5662_i), EC 1.1.1.85
   NAD(+) + (2R,3S)-3-isopropylmalate(2-) <=> NADH(2-) + CO(2) + 4-methyl-2-oxopentanoate  (intracellular)
   Genes: Gbro_2885 or Gbro_3224 or MetaCyc_GHJF_2916_MONOMER or MetaCyc_GHJF_3262_MONOMER

16. MNXR61998_i, EC 1.2.4.4
   H(+) + 4-methyl-2-oxopentanoate + an [apo BCAA dehydrogenase E2 protein] N6-lipoyl-L-lysine <=> a [apo BCAA dehydrogenase E2 protein] N6-S-[3-methylbutanoyl]dihydrolipoyl-L-lysine + CO(2)  (intracellular)

17. MNXR61993_i, EC 2.3.1.168
   a [apo BCAA dehydrogenase E2 protein] N6-S-[3-methylbutanoyl]dihydrolipoyl-L-lysine + CoA <=> an [apo BCAA dehydrogenase E2 protein] N6-dihydrolipoyl-L-lysine + isovaleryl-CoA  (intracellular)

18. MNXR19382_i, EC 2.3.1.168
   isobutyryl-CoA + an [apo BCAA dehydrogenase E2 protein] N6-dihydrolipoyl-L-lysine <=> an [apo BCAA dehydrogenase E2 protein] N6-S-[2-methylpropanoyl]dihydrolipoyl-L-lysine + CoA  (intracellular)

19. MNXR61463_i, EC 1.2.4.4
   H(+) + 3-methyl-2-oxobutanoate + an [apo BCAA dehydrogenase E2 protein] N6-lipoyl-L-lysine <=> an [apo BCAA dehydrogenase E2 protein] N6-S-[2-methylpropanoyl]dihydrolipoyl-L-lysine + CO(2)  (intracellular)

20. 2-oxoglutarate:[dihydrolipoyllysine-residue succinyltransferase]-lipoyllysine 2-oxidoreductase (decarboxylating, acceptor-succinylating) (MNXR48458_i), EC 1.2.4.2
   2 H(+) + 2-oxoglutarate + Enzyme N6-(lipoyl)lysine <=> CO(2) + [Dihydrolipoyllysine-residue succinyltransferase] S-succinyldihydrolipoyllysine  (intracellular)
   Genes: Gbro_0745 or Gbro_1792 or Gbro_3074 or Gbro_4489

21. R09094 (MNXR55423_i)
   H(+) + formate <=> CO(2) + H2  (intracellular)
   Genes: Gbro_3574 or Gbro_3575 or Gbro_3576 or MetaCyc_GHJF_1411_MONOMER

22. MNXR63992_i, EC 2.3.1.-
   8 CoA + 8 CO(2) + octaketide <=> a polyketide synthase containing an [acp] domain + 8 malonyl-CoA  (intracellular)

23. MNXR24383_i, EC 4.-.-.-
   H2O + a polyketide synthase containing an [acp] domain + 4-(3'-acetyl-5'-hydroxy-4'-oxo-1',4'-dihydronapthalen-2'-yl)-3-oxobutanoate <=> a (3'-hydroxy-2'-(3''-oxobutanoyl)phenyl)-3,5-dioxohexanethioate-[PKS-acp]  (intracellular)

24. MNXR24382_i, EC 4.2.1.-
   a (1',5'-dihydroxy-3'-oxo-2'-(3''-oxobutanoyl)cyclohexyl)-3,5-dioxohexanethioate-[PKS-acp] <=> a (3'-hydroxy-2'-(3''-oxobutanoyl)phenyl)-3,5-dioxohexanethioate-[PKS-acp] + 2 H2O  (intracellular)

25. MNXR62395_i, EC 2.3.1.194
   H(+) + acetyl-CoA(4-) + malonyl-CoA <=> CoA + CO(2) + acetoacetyl-CoA  (intracellular)
   Genes: MetaCyc_GHJF_1379_MONOMER

26. MNXR62429_i, EC 1.1.1.35
   H(+) + NADH(2-) + acetoacetyl-CoA <=> (S)-3-hydroxybutanoyl-CoA(4-) + NAD(+)  (intracellular)
   Genes: MetaCyc_GHJF_4544_MONOMER

27. MNXR61626_i, EC 1.1.1.157
   H(+) + NADPH + acetoacetyl-CoA <=> (S)-3-hydroxybutanoyl-CoA(4-) + NADP(+)  (intracellular)
   Genes: MetaCyc_GHJF_771_MONOMER or MetaCyc_GHJF_4172_MONOMER

28. N,N-dimethylaniline,NADPH:oxygen oxidoreductase(N-oxide-forming) (MNXR7112_i), EC 1.14.13.8
   H2O + N,N-dimethylaniline N-oxide + NADP(+) <=> H(+) + dioxygen + N,N-dimethylaniline + NADPH  (intracellular)
   Genes: MetaCyc_GHJF_1966_MONOMER

29. MNXR63996_i
   2 H(+) + NADH(2-) + actinorhodin intermediate + dioxygen + flavin mononucleotide <=> actinorhodin + FMNH2 + NAD(+)  (intracellular)

30. Alkanal,reduced-FMN:oxygen oxidoreductase (1-hydroxylating, luminescing) (MNXR59497_i), EC 1.14.14.3
   2 H(+) + H2O + hnu + flavin mononucleotide + fatty acid anion <=> FMNH2 + aldehyde + dioxygen  (intracellular)
   Genes: MetaCyc_GHJF_457_MONOMER or MetaCyc_GHJF_624_MONOMER or MetaCyc_GHJF_698_MONOMER or MetaCyc_GHJF_1385_MONOMER or MetaCyc_GHJF_2214_MONOMER or MetaCyc_GHJF_2564_MONOMER or MetaCyc_GHJF_2820_MONOMER or MetaCyc_GHJF_3772_MONOMER or MetaCyc_GHJF_3880_MONOMER or MetaCyc_GHJF_4406_MONOMER or MetaCyc_GHJF_4566_MONOMER

31. MNXR63782_i, EC 1.4.3.4
   H2O + dioxygen + monoamine <=> hydrogen peroxide + aldehyde + an alkylamine  (intracellular)
   Genes: MetaCyc_GHJF_4317_MONOMER

32. primary_alcohol:NADP+ oxidoreductase (MNXR14636_i), EC 1.1.1.2, 1.1.1.71
   H(+) + aldehyde + NADPH <=> NADP(+) + a primary alcohol  (intracellular)
   Genes: MetaCyc_GHJF_3570_MONOMER

33. MNXR62107_i, EC 1.8.1.-
   H2O + NAD(+) + a primary alcohol <=> H(+) + NADH(2-) + alkyl hydroperoxide  (intracellular)
   Genes: MetaCyc_GHJF_764_MONOMER or MetaCyc_GHJF_1679_MONOMER or MetaCyc_GHJF_4012_MONOMER

34. MNXR61450_i, EC 1.11.1.15
   [protein]-disulfide + H2O + a primary alcohol <=> alkyl hydroperoxide + 2 peptidyl-cysteine  (intracellular)
   Genes: MetaCyc_GHJF_852_MONOMER or MetaCyc_GHJF_2256_MONOMER or MetaCyc_GHJF_4160_MONOMER

35. MNXR63926_i, EC 1.11.1.15
   thioredoxin + alkyl hydroperoxide <=> thioredoxin disulfide + H2O + a primary alcohol  (intracellular)
   Genes: MetaCyc_GHJF_852_MONOMER or MetaCyc_GHJF_2256_MONOMER or MetaCyc_GHJF_4160_MONOMER

36. alkane,reduced-flavoprotein:oxygen oxidoreductase (RH-hydroxylating) (MNXR59606_i), EC 1.14.14.1
   H2O + an oxidized flavoprotein + a primary alcohol <=> a reduced flavoprotein + A + dioxygen  (intracellular)
   Genes: MetaCyc_GHJF_4921_MONOMER or MetaCyc_GHJF_995_MONOMER or MetaCyc_GHJF_2536_MONOMER or MetaCyc_GHJF_2730_MONOMER or MetaCyc_GHJF_3402_MONOMER or MetaCyc_GHJF_3838_MONOMER or MetaCyc_GHJF_3887_MONOMER or MetaCyc_GHJF_3889_MONOMER or MetaCyc_GHJF_3941_MONOMER or MetaCyc_GHJF_4006_MONOMER or MetaCyc_GHJF_4014_MONOMER or MetaCyc_GHJF_4018_MONOMER or MetaCyc_GHJF_4718_MONOMER

37. alkylmercury mercuric-lyase (alkane-forming) (MNXR56648_i), EC 4.99.1.2
   H(+) + alkylmercury <=> Hg(2+) + A  (intracellular)
   Genes: MetaCyc_GHJF_2679_MONOMER

38. MNXR62547_i, EC 3.2.1.22
   A + alpha-D-galactose <=> H2O + alpha-D-galactoside  (intracellular)
   Genes: MetaCyc_GHJF_3490_MONOMER

39. Hg:NADP+ oxidoreductase (MNXR7463_i), EC 1.16.1.1
   H(+) + mercury(0) + NADP(+) <=> Hg(2+) + NADPH  (intracellular)
   Genes: MetaCyc_GHJF_2681_MONOMER

40. MNXR20754_i, EC 4.99.1.2
   H(+) + phenylmercury acetate <=> Hg(2+) + benzene + acetate  (intracellular)
   Genes: MetaCyc_GHJF_2679_MONOMER

41. citrate oxaloacetate-lyase (forming acetate from the pro-S carboxymethyl group of citrate) (MNXR1171_i), EC 4.1.3.6
   citrate <=> acetate + oxaloacetate  (intracellular)
   Genes: Gbro_1361 or Gbro_4467 or Gbro_4636 or Gbro_1262 or Gbro_1270 or Gbro_3560 or Gbro_3561 or MetaCyc_GHJF_4677_MONOMER

42. O3-acetyl-L-serine:thiosulfate 2-amino-2-carboxyethyltransferase (reducing, L-cysteine-forming) (MNXR15807_i), EC 2.5.1.47, 2.5.1.49, 4.2.99.8
   H(+) + thioredoxin + trioxidosulfanidosulfate(1-) + O-acetyl-L-serine zwitterion <=> thioredoxin disulfide + acetate + L-cysteine zwitterion + HSO(3)(-)  (intracellular)
   Genes: Gbro_1044 or Gbro_1967 or Gbro_2603 or Gbro_1761

43. MNXR20229_i, EC 2.8.3.10
   citrate + a [citrate-lyase] (acetyl form) <=> a [citrate-lyase] (citryl form) + acetate  (intracellular)
   Genes: MetaCyc_GHJF_4677_MONOMER

44. MNXR20228_i, EC 4.1.3.34
   oxaloacetate + a [citrate-lyase] (acetyl form) <=> a [citrate-lyase] (citryl form)  (intracellular)
   Genes: MetaCyc_GHJF_4677_MONOMER

45. O-acetyl-L-homoserine:methanethiol 3-amino-3-carboxypropyltransferase (MNXR585_i), EC 2.5.1.49, 4.2.99.10
   H(+) + acetate + L-methionine zwitterion <=> methanethiol + O-acetyl-L-homoserine zwitterion  (intracellular)
   Genes: MetaCyc_GHJF_1780_MONOMER

46. RXN-14007
   1-methylthio-xylulose 5-phosphate: C6H11O7PS + 2 H(+) <=> 1-deoxy-D-xylulose 5-phosphate(2-) + methanethiol  (intracellular)

47. R07464 (MNXR17318_i)
   4-methyl-5-(2-phosphonatooxyethyl)thiazole(2-) <=> C15815 + 1-deoxy-D-xylulose 5-phosphate(2-) + L-tyrosine zwitterion  (intracellular)
   Genes: Gbro_4388

48. R07465 (MNXR17319_i)
   2-iminoacetate + C15815 + L-tyrosine zwitterion <=> 4-methyl-5-(2-phosphonatooxyethyl)thiazole(2-)  (intracellular)
   Genes: Gbro_4388

49. MNXR24802_i, EC 2.8.1.10
   2-iminoacetate + 1-deoxy-D-xylulose 5-phosphate(2-) + a thiocarboxy-adenylated-[ThiS-Protein] <=> a ThiS sulfur-carrier protein + 2 H2O + (R,Z)- 2-(2-carboxy-4-methylthiazol-5(2H)-ylidene)ethyl phosphate  (intracellular)

50. MNXR24017_i, EC 2.7.7.73
   diphosphate(3-) + a carboxy-adenylated-[ThiS sulfur-carrier protein] <=> a ThiS sulfur-carrier protein + ATP  (intracellular)

51. MNXR62641_i, EC 2.5.1.3
   2 H(+) + 2-Methyl-4-amino-5-hydroxymethylpyrimidine diphosphate + (R,Z)- 2-(2-carboxy-4-methylthiazol-5(2H)-ylidene)ethyl phosphate <=> diphosphate(3-) + CO(2) + thiamine(1+) monophosphate(2-)  (intracellular)
   Genes: MetaCyc_GHJF_4433_MONOMER

52. MNXR22552_i, EC 1.1.1.-
   NADH(2-) + CO(2) + D-ribulose 5-phosphate(2-) <=> 6-phosphonatooxy-D-gluconate + NAD(+)  (intracellular)

53. L-Histidinol:NAD+ oxidoreductase (MNXR2968_i), EC 1.1.1.23
   3 H(+) + 2 NADH(2-) + L-histidine zwitterion <=> L-histidinol(1+) + H2O + 2 NAD(+)  (intracellular)
   Genes: MetaCyc_GHJF_2992_MONOMER

54. 3-methyl-2-oxobutanoate:NAD+ oxidoreductase (CoA-mehtylpropanoylating) (MNXR3956_i), EC 1.2.1.25
   CoA + 3-methyl-2-oxobutanoate + NAD(+) <=> NADH(2-) + CO(2) + isobutyryl-CoA  (intracellular)

55. MNXR19607_i, EC 1.2.4.2
   2 H(+) + a [2-oxoglutarate dehydrogenase E2 protein] N6-lipoyl-L-lysine + 2-oxoglutarate <=> a [2-oxoglutarate dehydrogenase E2 protein] N6-S-succinyldihydrolipoyl-L-lysine + CO(2)  (intracellular)
   Genes: MetaCyc_GHJF_1902_MONOMER

56. MNXR63852_i, EC 2.3.1.61
   H(+) + a [2-oxoglutarate dehydrogenase E2 protein] N6-dihydrolipoyl-L-lysine + succinyl-CoA <=> CoA + a [2-oxoglutarate dehydrogenase E2 protein] N6-S-succinyldihydrolipoyl-L-lysine  (intracellular)
   Genes: MetaCyc_GHJF_1902_MONOMER

57. MNXR61625_i
   CoA + 2-oxoglutarate + NAD(+) <=> NADH(2-) + CO(2) + succinyl-CoA  (intracellular)
   Genes: MetaCyc_GHJF_1902_MONOMER

58. MNXR64196_i, EC 2.3.1.117
   H2O + (S)-2,3,4,5-tetrahydrodipicolinate(2-) + succinyl-CoA <=> CoA + L-2-succinylamino-6-oxoheptanedioate(3-)  (intracellular)
   Genes: MetaCyc_GHJF_3357_MONOMER

59. MNXR61980_i, EC 2.3.1.46
   CoA + O-succinyl-L-homoserinate(1-) <=> L-homoserine zwitterion + succinyl-CoA  (intracellular)

60. MNXR62056_i, EC 2.8.3.2
   succinate(2-) + oxalyl-CoA(5-) <=> oxalate(2-) + succinyl-CoA  (intracellular)

61. MNXR64188_i, EC 6.2.1.4
   H(+) + CoA + succinate(2-) + GTP <=> GDP(2-) + phosphate + succinyl-CoA  (intracellular)
   Genes: MetaCyc_GHJF_1358_MONOMER

62. MNXR62033_i, EC 5.4.99.2
   (R)-methylmalonyl-CoA <=> succinyl-CoA  (intracellular)
   Genes: MetaCyc_GHJF_2451_MONOMER or MetaCyc_GHJF_2452_MONOMER

63. MNXR64155_i, EC 2.8.3.5
   acetoacetate + succinyl-CoA <=> succinate(2-) + acetoacetyl-CoA  (intracellular)
   Genes: MetaCyc_GHJF_4206_MONOMER or MetaCyc_GHJF_4207_MONOMER

64. MNXR63284_i, EC 1.1.1.36
   H(+) + NADPH + acetoacetyl-CoA <=> (R)-3-hydroxybutanoyl-CoA(4-) + NADP(+)  (intracellular)
   Genes: MetaCyc_GHJF_4038_MONOMER

65. MNXR27544_i, EC 1.14.13.84
   H2O + 4-hydroxyphenylacetate + NADP(+) <=> 4'-hydroxyacetophenone + dioxygen + NADPH  (intracellular)
   Genes: MetaCyc_GHJF_1221_MONOMER

66. MNXR12304_i, EC 1.14.13.8
   nicotine N(1')-oxide + H2O + NADP(+) <=> (S)-nicotine + dioxygen + NADPH  (intracellular)
   Genes: MetaCyc_GHJF_1966_MONOMER

67. MNXR19333_i, EC 1.13.12.16
   nitroethane + dioxygen <=> nitrite + acetaldehyde + MNXM9214_i  (intracellular)
   Genes: MetaCyc_GHJF_51_MONOMER or MetaCyc_GHJF_2097_MONOMER or MetaCyc_GHJF_4002_MONOMER or MetaCyc_GHJF_4028_MONOMER

68. MNXR1047_i, EC 1.11.1.6
   2 H2O + acetaldehyde <=> hydrogen peroxide + ethanol  (intracellular)
   Genes: MetaCyc_GHJF_2743_MONOMER or MetaCyc_GHJF_2550_MONOMER

69. MNXR23435_i, EC 3.1.3.1
   ethanol + phosphate <=> ethyl phosphate(2-) + H2O  (intracellular)
   Genes: MetaCyc_GHJF_1669_MONOMER or MetaCyc_GHJF_2212_MONOMER

70. MNXR24377_i, EC 1.14.11.33
   CO(2) + adenine + succinate(2-) + acetaldehyde <=> 1-ethyladenine + 2-oxoglutarate + dioxygen  (intracellular)
   Genes: MetaCyc_GHJF_1219_MONOMER

71. L-Lysine:2-oxoglutarate 6-aminotransferase (MNXR33709_i), EC 2.6.1.36
   2-oxoglutarate + L-lysinium(1+) <=> allysine zwitterion + L-glutamate  (intracellular)

72. MNXR63614_i, EC 6.3.5.11
   2 H2O + 2 ATP + 2 L-glutamine zwitterion + cobyrinate <=> 3 H(+) + 2 ADP + 2 L-glutamate + 2 phosphate + cob(II)yrinic acid a,c diamide(4-)  (intracellular)
   Genes: MetaCyc_GHJF_4924_MONOMER or MetaCyc_GHJF_2165_MONOMER or MetaCyc_GHJF_2848_MONOMER or MetaCyc_GHJF_3558_MONOMER or MetaCyc_GHJF_3582_MONOMER or MetaCyc_GHJF_4899_MONOMER

73. MNXR62101_i, EC 1.16.8.1
   3 H(+) + flavin mononucleotide + 2 cob(I)yrinate a,c-diamide <=> FMNH2 + 2 cob(II)yrinic acid a,c diamide(4-)  (intracellular)

74. MNXR55404_i, EC 1.14.14.5
   H(+) + H2O + glycolaldehyde + flavin mononucleotide + HSO(3)(-) <=> 2-hydroxyethane-1-sulfonate + FMNH2 + dioxygen  (intracellular)
   Genes: MetaCyc_GHJF_1597_MONOMER or MetaCyc_GHJF_1598_MONOMER or MetaCyc_GHJF_3448_MONOMER or MetaCyc_GHJF_3517_MONOMER

75. MNXR55407_i, EC 1.14.14.5
   H(+) + butanal + H2O + flavin mononucleotide + HSO(3)(-) <=> FMNH2 + dioxygen + butane-1-sulfonate  (intracellular)

76. nitrilotriacetate,FMNH2:oxygen oxidoreductase (glyoxylate-forming) (MNXR61228_i), EC 1.14.14.10
   H2O + ammoniodiacetate + flavin mononucleotide + glyoxylate <=> FMNH2 + dioxygen + nitrilotriacetate  (intracellular)
   Genes: MetaCyc_GHJF_4398_MONOMER

77. MNXR23444_i, EC 1.14.99.40
   H(+) + NADH(2-) + FMNH2 + dioxygen <=> 5,6-dimethylbenzimidazole + D-erythrose 4-phosphate(2-) + unknown + NAD(+)  (intracellular)

78. MNXR19173_i, EC 1.1.1.145
   H(+) + NADH(2-) + a 3-oxo-δ5-steroid <=> a 3β-hydroxy-δ5-steroid + NAD(+)  (intracellular)
   Genes: MetaCyc_GHJF_4858_MONOMER

79. MNXR22917_i, EC 1.8.1.4
   H(+) + NADH(2-) + a [2-oxoglutarate dehydrogenase E2 protein] N6-lipoyl-L-lysine <=> a [2-oxoglutarate dehydrogenase E2 protein] N6-dihydrolipoyl-L-lysine + NAD(+)  (intracellular)
   Genes: MetaCyc_GHJF_1902_MONOMER

80. MNXR64148_i, EC 1.2.1.-
   H2O + fatty aldehyde + NAD(+) <=> 2 H(+) + NADH(2-) + a straight chain 2,3,4-saturated fatty acid  (intracellular)
   Genes: MetaCyc_GHJF_112_MONOMER or MetaCyc_GHJF_1617_MONOMER or MetaCyc_GHJF_3891_MONOMER

81. MNXR20704_i, EC 1.2.1.3
   H2O + octanal + NAD(+) <=> 2 H(+) + NADH(2-) + octanoate  (intracellular)
   Genes: MetaCyc_GHJF_140_MONOMER or MetaCyc_GHJF_2825_MONOMER or MetaCyc_GHJF_2943_MONOMER or MetaCyc_GHJF_3866_MONOMER or MetaCyc_GHJF_4036_MONOMER or MetaCyc_GHJF_4154_MONOMER or MetaCyc_GHJF_112_MONOMER or MetaCyc_GHJF_1617_MONOMER or MetaCyc_GHJF_3891_MONOMER

82. MNXR63220_i, EC 1.2.1.3
   H2O + fatty aldehyde + NAD(+) <=> H(+) + NADH(2-) + fatty acid anion  (intracellular)
   Genes: MetaCyc_GHJF_112_MONOMER or MetaCyc_GHJF_1617_MONOMER or MetaCyc_GHJF_3891_MONOMER

83. RXN-13733
   N-acyl-sphinganine + H2O <=> sphinganine + fatty acid anion  (intracellular)
   Genes: MetaCyc_GHJF_2028_MONOMER

84. 1,2-Diacyl-sn-glycerol acylhydrolase (MNXR59385_i), EC 3.1.1.-, 3.1.1.3
   H2O + 1,2-diacyl-sn-glycerol <=> H(+) + 2-acylglycerol + fatty acid anion  (intracellular)

85. MNXR63184_i
   2-acylglycerol <=> a monoacylglycerol  (intracellular)

86. MNXR63417_i, EC 3.1.2.14
   H2O + acyl-[acyl-carrier protein] <=> fatty acid anion + holo-[acyl-carrier protein]  (intracellular)
   Genes: MetaCyc_GHJF_3923_MONOMER

87. Monocarboxylic acid amide amidohydrolase (MNXR35946_i), EC 3.5.1.4
   H2O + monocarboxylic acid amide <=> H(+) + NH4(+) + fatty acid anion  (intracellular)
   Genes: MetaCyc_GHJF_702_MONOMER or MetaCyc_GHJF_4128_MONOMER or MetaCyc_GHJF_4600_MONOMER or MetaCyc_GHJF_1965_MONOMER

88. MNXR61872_i, EC 3.5.1.14
   H2O + an N-acylated aliphatic-L-amino acid <=> fatty acid anion + an aliphatic L-amino acid  (intracellular)
   Genes: MetaCyc_GHJF_1809_MONOMER

89. MNXR61866_i, EC 2.5.1.26
   fatty acid anion + 1-alkyl-glycerone 3-phosphate <=> 1-acylglycerone 3-phosphate + fatty alcohol  (intracellular)
   Genes: MetaCyc_GHJF_4441_MONOMER

90. Carboxylic-ester hydrolase (MNXR59173_i), EC 3.1.1.1
   H(+) + fatty acid anion + a primary alcohol <=> carboxylic ester + H2O  (intracellular)
   Genes: MetaCyc_GHJF_3857_MONOMER or MetaCyc_GHJF_4636_MONOMER or MetaCyc_GHJF_820_MONOMER or MetaCyc_GHJF_983_MONOMER

91. Acyl phosphate phosphohydrolase (MNXR6741_i), EC 3.6.1.7
   H(+) + fatty acid anion + phosphate <=> acyl monophosphate + H2O  (intracellular)
   Genes: MetaCyc_GHJF_2104_MONOMER

92. Acyl-CoA hydrolase (MNXR10704_i), EC 3.1.2.18, 3.1.2.19, 3.1.2.20
   H2O + acyl-CoA <=> H(+) + CoA + fatty acid anion  (intracellular)
   Genes: MetaCyc_GHJF_2329_MONOMER or MetaCyc_GHJF_2971_MONOMER

93. aldehyde:NADP+ oxidoreductase (MNXR7114_i), EC 1.2.1.4, 1.2.1.5
   H2O + aldehyde + NADP(+) <=> 2 H(+) + NADPH + fatty acid anion  (intracellular)
   Genes: MetaCyc_GHJF_140_MONOMER or MetaCyc_GHJF_2825_MONOMER or MetaCyc_GHJF_2943_MONOMER or MetaCyc_GHJF_3866_MONOMER or MetaCyc_GHJF_4036_MONOMER or MetaCyc_GHJF_4154_MONOMER

94. MNXR37222_i, EC 2.5.1.61
   4 H(+) + H2O + 4 porphobilinogen(1-) <=> 4 H(+) + 4 NH4(+) + hydroxymethylbilane  (intracellular)
   Genes: MetaCyc_GHJF_1021_MONOMER

95. MNXR32575_i, EC 4.2.1.75
   H2O + uroporphyrinogen III(8-) <=> hydroxymethylbilane  (intracellular)
   Genes: MetaCyc_GHJF_3546_MONOMER

96. MNXR5580_i, EC 4.4.1.1
   NH4(+) + 2-oxobutanoate <=> L-homoserine zwitterion  (intracellular)
   Genes: MetaCyc_GHJF_2010_MONOMER

97. RXN-14049
   L-homoserine zwitterion <=> H(+) + 2-aminobut-2-enoate: C4H6NO2 + H2O  (intracellular)
   Genes: MetaCyc_GHJF_2010_MONOMER

98. RXN-14048
   L-cystathionine dizwitterion <=> H(+) + 2-aminobut-2-enoate: C4H6NO2 + L-cysteine zwitterion  (intracellular)
   Genes: MetaCyc_GHJF_2010_MONOMER

99. R02508 (MNXR15065_i), EC 2.5.1.48
   H(+) + succinate(2-) + cystathionine <=> L-cysteine zwitterion + O-succinyl-L-homoserinate(1-)  (intracellular)
   Genes: Gbro_1618

100. MNXR55151_i, EC 6.3.1.13
   H(+) + diphosphate(3-) + AMP + desacetylmycothiol <=> ATP + 6-(alpha-D-glucosazaniumyl)-1D-myo-inositol + L-cysteine zwitterion  (intracellular)
   Genes: MetaCyc_GHJF_2475_MONOMER

101. MNXR49832_i, EC 2.8.1.7
   L-cysteine zwitterion + a [ThiI sulfur-carrier protein]-L-cysteine <=> a [ThiI sulfur-carrier protein]-S-sulfanylcysteine + L-alanine zwitterion  (intracellular)
   Genes: MetaCyc_GHJF_283_MONOMER

102. MNXR24016_i
   a ThiI sulfur-carrier protein + AMP + a thiocarboxy-adenylated-[ThiS-Protein] <=> a [ThiI sulfur-carrier protein]-S-sulfanylcysteine + a carboxy-adenylated-[ThiS sulfur-carrier protein]  (intracellular)

103. MNXR22265_i
   AMP + an L-cysteine desulfurase + a thiocarboxy-adenylated-[ThiS-Protein] <=> an [L-cysteine desulfurase]-S-sulfanyl-L-cysteine + a carboxy-adenylated-[ThiS sulfur-carrier protein]  (intracellular)

104. MNXR22178_i, EC 2.8.1.11
   a carboxy-adenylated small subunit of molybdopterin synthase + an [L-cysteine desulfurase]-S-sulfanyl-L-cysteine <=> a thiocarboxylated small subunit of molybdopterin synthase + AMP + an L-cysteine desulfurase  (intracellular)

105. MNXR63500_i, EC 2.8.1.12
   2 a small subunit of molybdopterin synthase + molybdopterin(3-) <=> 2 a thiocarboxylated small subunit of molybdopterin synthase + precursor Z + H2O  (intracellular)
   Genes: MetaCyc_GHJF_1245_MONOMER

106. MNXR9544_i, EC 4.1.99.18
   diphosphate(3-) + precursor Z <=> GTP  (intracellular)
   Genes: MetaCyc_GHJF_1249_MONOMER

107. MNXR49618_i
   an L-cysteine desulfurase + S-sulfanyl-[acceptor] <=> an [L-cysteine desulfurase]-S-sulfanyl-L-cysteine + a sulfur acceptor  (intracellular)
   Genes: MetaCyc_GHJF_283_MONOMER

108. MNXR24160_i, EC 2.8.1.7
   L-cysteine zwitterion + an L-cysteine desulfurase <=> L-alanine zwitterion + an [L-cysteine desulfurase]-S-sulfanyl-L-cysteine  (intracellular)
   Genes: MetaCyc_GHJF_283_MONOMER

109. MNXR21059_i
   2 H2O + N-acetyl-demethylphophinothricin tripeptide <=> 2 L-alanine zwitterion + N-acetyl demethylphosphinothricin  (intracellular)
   Genes: MetaCyc_GHJF_635_MONOMER

110. MNXR62633_i, EC 2.8.1.7
   H(+) + L-cysteine zwitterion + a sulfur acceptor <=> L-alanine zwitterion + S-sulfanyl-[acceptor]  (intracellular)
   Genes: MetaCyc_GHJF_283_MONOMER

111. MNXR49040_i, EC 2.8.1.6
   H(+) + biotin + 2 5'-deoxyadenosine + 2 L-methionine zwitterion + an unsulfurated sulfur acceptor <=> dethiobiotin(1-) + 2 S-adenosyl-L-methionine + S-sulfanyl-[acceptor]  (intracellular)
   Genes: MetaCyc_GHJF_3004_MONOMER

112. MNXR24116_i
   H(+) + S-adenosyl-L-homocysteine + a [protein]-N5-methyl-L-glutamine <=> S-adenosyl-L-methionine + a [protein]-L-glutamine  (intracellular)
   Genes: MetaCyc_GHJF_1371_MONOMER or MetaCyc_GHJF_1930_MONOMER

113. MNXR61515_i, EC 2.3.2.13
   an alkylamine + a [protein]-L-glutamine <=> NH4(+) + a protein-N5-alkylglutamine  (intracellular)
   Genes: MetaCyc_GHJF_811_MONOMER or MetaCyc_GHJF_2349_MONOMER or MetaCyc_GHJF_3217_MONOMER

114. MNXR37072_i, EC 4.4.1.-
   H2O + cystine zwitterion <=> NH4(+) + pyruvate + 3-disulfanyl-L-alanine zwitterion  (intracellular)
   Genes: MetaCyc_GHJF_2010_MONOMER

115. MNXR24226_i
   H(+) + NH4(+) <=> NH4(+)  (intracellular)

116. MNXR62931_i, EC 1.4.3.19
   H(+) + 2-iminoacetate + H2O <=> NH4(+) + glyoxylate  (intracellular)

117. MNXR3074_i, EC 4.1.3.1
   D-threo-isocitrate(3-) <=> succinate(2-) + glyoxylate  (intracellular)
   Genes: MetaCyc_GHJF_770_MONOMER

118. sarcosine:oxygen oxidoreductase (deaminating) (MNXR8029_i), EC 1.4.3.19
   H2O + sarcosine + dioxygen <=> hydrogen peroxide + methylammonium + glyoxylate  (intracellular)
   Genes: MetaCyc_GHJF_4432_MONOMER

119. N-ethylglycine:oxygen oxidoreductase (deaminating) (MNXR8030_i), EC 1.4.3.19
   H2O + N-ethylglycine zwitterion + dioxygen <=> hydrogen peroxide + glyoxylate + ethylamine  (intracellular)
   Genes: MetaCyc_GHJF_4432_MONOMER

120. succinate:acceptor oxidoreductase (MNXR56677_i), EC 1.3.99.1
   AH2 + fumarate(2-) <=> succinate(2-) + an oxidized electron acceptor  (intracellular)
   Genes: Gbro_1775 or Gbro_1776 or Gbro_1777 or Gbro_1778 or MetaCyc_GHJF_902_MONOMER or MetaCyc_GHJF_3520_MONOMER or MetaCyc_GHJF_4586_MONOMER or MetaCyc_GHJF_4601_MONOMER or MetaCyc_GHJF_1794_MONOMER

121. MNXR63994_i
   AH2 + (S)-DNPA <=> 5-Deoxodihydrokalafungin + an oxidized electron acceptor  (intracellular)

122. donor:hydrogen-peroxide oxidoreductase (MNXR59494_i), EC 1.11.1.16, 1.11.1.21, 1.11.1.7
   2 H2O + an oxidized electron acceptor <=> hydrogen peroxide + AH2  (intracellular)
   Genes: MetaCyc_GHJF_2743_MONOMER

123. (R)-2-hydroxy-acid:acceptor 2-oxidoreductase (MNXR56597_i), EC 1.1.99.6
   pyruvate + AH2 <=> (R)-lactate + an oxidized electron acceptor  (intracellular)
   Genes: MetaCyc_GHJF_4115_MONOMER or MetaCyc_GHJF_4246_MONOMER or MetaCyc_GHJF_4248_MONOMER or MetaCyc_GHJF_4613_MONOMER

124. MNXR62220_i
   H(+) + H2O + phosphonoformaldehyde + an oxidized electron acceptor <=> AH2 + phosphonatoformate  (intracellular)
   Genes: MetaCyc_GHJF_3866_MONOMER

125. MNXR62221_i
   5 H(+) + phosphonoformaldehyde + an oxidized electron acceptor <=> AH2 + hydroxymethylphosphonate  (intracellular)

126. MNXR62089_i, EC 1.1.99.-
   octan-1-ol + an oxidized electron acceptor <=> AH2 + octanal  (intracellular)

127. NADH:acceptor oxidoreductase (MNXR56309_i), EC 1.6.99.3, 1.6.99.5
   H(+) + NADH(2-) + an oxidized electron acceptor <=> AH2 + NAD(+)  (intracellular)
   Genes: MetaCyc_GHJF_401_MONOMER or MetaCyc_GHJF_403_MONOMER or MetaCyc_GHJF_404_MONOMER or MetaCyc_GHJF_398_MONOMER or MetaCyc_GHJF_402_MONOMER or MetaCyc_GHJF_405_MONOMER or MetaCyc_GHJF_407_MONOMER

128. MNXR63676_i
   AH2 + benzoylsuccinyl-CoA <=> 2-carboxymethyl-3-hydroxyphenylpropionyl-CoA + an oxidized electron acceptor  (intracellular)
   Genes: MetaCyc_GHJF_4544_MONOMER

129. MNXR58298_i, EC 1.2.99.2
   H2O + carbon monoxide + an oxidized electron acceptor <=> CO(2) + AH2  (intracellular)
   Genes: MetaCyc_GHJF_4359_MONOMER